AGORA2 Bacillus mycoides VDM022: Citric acid cycle
Organism: Bacillus mycoides VDM022
25 reactions and 33 genes.

1. aconitase (half-reaction A, Citrate hydro-lyase) (ACONTa), EC 4.2.1.3
   Citrate <-> cis-Aconitate + Water  (cytosol)
   Genes: (WP_002014285.1 or IKM_RS09735) and IKM_RS09735

2. aconitase (half-reaction B, Isocitrate hydro-lyase) (ACONTb), EC 4.2.1.3
   cis-Aconitate + Water <-> Isocitrate  (cytosol)
   Genes: (WP_002014285.1 or IKM_RS09735) and IKM_RS09735

3. isocitrate dehydrogenase NAD irreversible (ICDHxi)
   Isocitrate + Nicotinamide adenine dinucleotide -> 2-Oxoglutarate + Carbon dioxide + Nicotinamide adenine dinucleotide - reduced  (cytosol)

4. 2-oxoglutarate synthase (rev) (OOR2r), EC 1.2.7.3
   Carbon dioxide + Reduced ferredoxin + Succinyl-CoA <-> 2-Oxoglutarate + Coenzyme A + Oxidized ferredoxin + proton  (cytosol)
   Genes: 1053247.3.1823_14.peg or 1053247.3.1824_15.peg

5. 2-oxoglutarate dehydrogenase (r0163c), EC 1.2.4.2
   2-Oxoglutarate + proton + Thiamine diphosphate -> 3-Carboxy-1-hydroxypropyl-ThPP + Carbon dioxide  (cytosol)
   Genes: 1053247.3.4275_11.peg or 1053247.3.4276_12.peg

6. 3-Carboxy-1-hydroxypropyl-ThPP:lipoamide (3CARLPDH), EC 1.2.4.2
   3-Carboxy-1-hydroxypropyl-ThPP + lipoamide <-> S-Succinyldihydrolipoamide + Thiamine diphosphate  (cytosol)
   Genes: 1053247.3.4275_11.peg or 1053247.3.4276_12.peg

7. Isocitrate Dehydrogenase (NADP) (ICDHy), EC 1.1.1.42
   Isocitrate + Nicotinamide adenine dinucleotide phosphate -> 2-Oxoglutarate + Carbon dioxide + Nicotinamide adenine dinucleotide phosphate - reduced  (cytosol)
   Genes: 1053247.3.5552_7.peg or 1053247.3.5940_7.peg or 1053247.3.988_7.peg

8. Isocitrate lyase (ICL), EC 4.1.3.1
   Isocitrate -> glyoxylate + Succinate  (cytosol)
   Genes: 1053247.3.4406_41.peg

9. succinate dehydrogenase (SUCD1i)
   Flavin adenine dinucleotide oxidized + Succinate -> Flavin adenine dinucleotide reduced + Fumarate  (cytosol)
   Genes: (IKM_RS05215 or WP_002034228.1) and IKM_RS05220 and (WP_002015286.1 or IKM_RS05210)

10. fumarate reductase (FRD7), EC 1.3.99.1
   Fumarate + Ubiquinol-8 -> Ubiquinone-8 + Succinate  (cytosol)

11. succinate dehydrogenase (irreversible) (SUCDi), EC 1.3.5.2
   Ubiquinone-8 + Succinate -> Fumarate + Ubiquinol-8  (cytosol)
   Genes: 1053247.3.1066_32.peg or 1053247.3.1067_27.peg or 1053247.3.1068_28.peg

12. Fumarase (FUM), EC 4.2.1.2
   Fumarate + Water <-> L-malate  (cytosol)
   Genes: 1053247.3.3826_36.peg or 1053247.3.4972_34.peg

13. (S)-Malate:FAD oxidoreductase, irreversible (MALFADOi)
   Flavin adenine dinucleotide oxidized + L-malate -> Flavin adenine dinucleotide reduced + Oxaloacetate  (cytosol)
   Genes: IKM_RS12660 or WP_002127892.1

14. Malate Dehydrogenase (MDH), EC 1.1.1.299, 1.1.1.37
   L-malate + Nicotinamide adenine dinucleotide <-> proton + Nicotinamide adenine dinucleotide - reduced + Oxaloacetate  (cytosol)
   Genes: 1053247.3.989_38.peg

15. ITP oxaloacetate carboxy lyase adding ITP phosphoenolpyruvate forming, irreversible (OAACLi)
   ITP(3-) + Oxaloacetate -> Carbon dioxide + IDP(3-) + Phosphoenolpyruvate  (cytosol)
   Genes: IKM_RS08430 or IKM_RS11280 or WP_002185056.1

16. Oxaloacetate synthase, reversible (OAASr), EC 2.3.3.1, 2.3.3.3, 4.1.3.7
   Citrate + Coenzyme A + proton <-> Acetyl-CoA + Water + Oxaloacetate  (cytosol)
   Genes: 1053247.3.987.peg

17. phosphoenolpyruvate carboxykinase (PPCK), EC 4.1.1.49
   ATP + Oxaloacetate -> ADP + Carbon dioxide + Phosphoenolpyruvate  (cytosol)
   Genes: IKM_RS03965

18. Malate dehydrogenase (ubiquinone 8 as acceptor) (MDH2), EC 1.1.5.4
   L-malate + Ubiquinone-8 -> Oxaloacetate + Ubiquinol-8  (cytosol)
   Genes: 1053247.3.2618_40.peg

19. Malate dehydrogenase (menaquinone 8 as acceptor) (MDH3), EC 1.1.5.4
   L-malate + Menaquinone 8 -> Menaquinol 8 + Oxaloacetate  (cytosol)
   Genes: 1053247.3.2618_40.peg

20. malic enzyme (NAD) (ME1), EC 1.1.1.38
   L-malate + Nicotinamide adenine dinucleotide -> Carbon dioxide + Nicotinamide adenine dinucleotide - reduced + Pyruvate  (cytosol)
   Genes: WP_002012227.1 or IKM_RS18250

21. succinate dehydrogenase (irreversible) (menaquinone8) (SUCDimq)
   Menaquinone 8 + Succinate -> Fumarate + Menaquinol 8  (cytosol)
   Genes: 1053247.3.1066_32.peg or 1053247.3.1067_27.peg or 1053247.3.1068_28.peg

22. succinyl-CoA synthetase (ADP-forming) (SUCOAS), EC 6.2.1.5
   ATP + Coenzyme A + Succinate <-> ADP + hydrogenphosphate + Succinyl-CoA  (cytosol)
   Genes: 1053247.3.1761_21.peg or 1053247.3.1762_20.peg

23. succinyl-CoA:enzyme N6-(dihydrolipoyl)lysine S-succinyltransferase, irreversible (r0556ci)
   dihydrolipoamide + Succinyl-CoA -> S-Succinyldihydrolipoamide + Coenzyme A  (cytosol)
   Genes: 1053247.3.4275_11.peg or 1053247.3.4276_12.peg

24. Citrate Lyase (CITL), EC 4.1.3.6
   Citrate -> Acetate + Oxaloacetate  (cytosol)

25. succinate dehyrdogenase (SUCD4), EC 1.3.99.1
   Flavin adenine dinucleotide reduced + Ubiquinone-8 <-> Flavin adenine dinucleotide oxidized + Ubiquinol-8  (cytosol)
   Genes: (IKM_RS05220 and (IKM_RS05215 or WP_002034228.1)) or (IKM_RS05210 or WP_002015286.1)

Genes: 1053247.3.4275_11.peg, 1053247.3.4276_12.peg, WP_002014285.1, IKM_RS09735, 1053247.3.3826_36.peg, 1053247.3.4972_34.peg, 1053247.3.5552_7.peg, 1053247.3.5940_7.peg, 1053247.3.988_7.peg, 1053247.3.4406_41.peg, IKM_RS12660, WP_002127892.1, 1053247.3.989_38.peg, 1053247.3.2618_40.peg, WP_002012227.1, IKM_RS18250, IKM_RS08430, IKM_RS11280, WP_002185056.1, 1053247.3.987.peg, 1053247.3.1823_14.peg, 1053247.3.1824_15.peg, IKM_RS03965, IKM_RS05215, WP_002034228.1, IKM_RS05220, WP_002015286.1, IKM_RS05210, 1053247.3.1066_32.peg, 1053247.3.1067_27.peg, 1053247.3.1068_28.peg, 1053247.3.1761_21.peg, 1053247.3.1762_20.peg